Organism: Saccharomyces cerevisiae S288C
Source: YMDB

Proteins:
Probable 1-acyl-sn-glycerol-3-phosphate acyltransferase (SLC1, YDL052C, P33333); Glycerol-3-phosphate O-acyltransferase 1 (GPT1, YBL011W, P32784); Glycerol-3-phosphate O-acyltransferase 2 (GPT2, YKR067W, P36148); Lysophospholipid acyltransferase (ALE1, YOR175C, Q08548); CDP-diacylglycerol--glycerol-3-phosphate 3-phosphatidyltransferase (PGS1, YCL004W, P25578); Phosphatidate cytidylyltransferase (CDS1, YBR029C, P38221); Cardiolipin synthase (CRD1, YDL142C, Q07560); Lipase 5 (TGL5, YOR081C, Q12043); Lipase 4 (TGL4, YKR089C, P36165); Phosphatidylglycerophosphatase GEP4, mitochondrial (GEP4, YHR100C, P38812); Taz1p (N1NWI7); Cld1p (N1P9W4); Mitochondrial distribution and morphology protein 35 (MDM35, YKL053C-A, O60200); Mitochondrial distribution and morphology protein 10 (MDM10, YAL010C, P18409); Maintenance of mitochondrial morphology protein 1 (MMM1, YLL006W, P41800); Mitochondrial distribution and morphology protein 34 (MDM34, YGL219C, P53083); Phosphatidate cytidylyltransferase, mitochondrial (TAM41, YGR046W, P53230); Protein UPS1, mitochondrial (UPS1, YLR193C, Q05776); Lysophosphatidic acid:oleoyl-CoA acyltransferase 1 (LOA1, YPR139C, Q06508); Mitochondrial distribution and morphology protein 12 (MDM12, YOL009C, Q92328)

Metabolites:
Coenzyme A; Glycerol 3-phosphate; Pyrophosphate; LPA(16:0/0:0); Cytidine triphosphate; Palmityl-CoA; Dihydroxyacetone phosphate; Cytidine monophosphate; NADPH; NADP; hexadec-2-enoyl-CoA; palmitoyl-CoA; hydron; water; phosphate; PA(16:0/16:1(9Z)); CL(16:1(11Z)/16:1(9Z)/20:0/20:1(13Z)); 1-MLCL(0:0/16:0/16:0/16:0); 2-MLCL(16:0/16:0/16:0/0:0); CDP-DG(16:1(11Z)/16:1(9Z)); CDP-DG(20:0/20:1(13Z)); PA(16:1(11Z)/16:1(9Z)); PGP(16:1(11Z)/16:1(9Z)); PG(16:1(11Z)/16:1(9Z)); Glycerone phosphate

Reactions of these enzymes among the pathway's metabolites:
1. PA(16:1(11Z)/16:1(9Z)) + Hydrogen Ion + Cytidine triphosphate => Pyrophosphate + CDP-DG(16:1(11Z)/16:1(9Z)); enzyme: Phosphatidate cytidylyltransferase (CDS1), Phosphatidate cytidylyltransferase, mitochondrial (TAM41)
2. CDP-DG(16:1(11Z)/16:1(9Z)) + Glycerol 3-phosphate => PGP(16:1(11Z)/16:1(9Z)) + Hydrogen Ion + Cytidine monophosphate; enzyme: CDP-diacylglycerol--glycerol-3-phosphate 3-phosphatidyltransferase (PGS1)
3. PGP(16:1(11Z)/16:1(9Z)) + Water => Phosphate + PG(16:1(11Z)/16:1(9Z)); enzyme: Phosphatidylglycerophosphatase GEP4, mitochondrial (GEP4)
4. PG(16:1(11Z)/16:1(9Z)) + CDP-DG(20:0/20:1(13Z)) => Cytidine monophosphate + Hydrogen Ion + CL(16:1(11Z)/16:1(9Z)/20:0/20:1(13Z)); enzyme: Cardiolipin synthase (CRD1)
5. CL(16:1(11Z)/16:1(9Z)/20:0/20:1(13Z)) => 1-MLCL(0:0/16:0/16:0/16:0); enzyme: Cld1p (N1P9W4)
6. 2-MLCL(16:0/16:0/16:0/0:0) => CL(16:1(11Z)/16:1(9Z)/20:0/20:1(13Z)); enzyme: Taz1p (N1NWI7)

Pathway: Cardiolipin Biosynthesis CL(16:1(11Z)/16:1(9Z)/20:0/20:1(13Z)) (PW012729)